AC (cumbof/muODE): inosine 5'-phosphate degradation
Organism: an organism or community that the file does not name
13 reactions and 3 genes.

1. IMP:NAD+ oxidoreductase, EC 1.1.1.205
   H2O + NAD + IMP <-> H+ + NADH + XMP  (cytosol)
   Genes: CP102254_1_2432

2. Adenosine:phosphate alpha-D-ribosyltransferase, EC 2.4.2.1
   Phosphate + Adenosine <-> Ribose 1-phosphate + Adenine  (cytosol)
   Genes: CP102254_1_1743

3. Deoxyadenosine:orthophosphate ribosyltransferase, EC 2.4.2.1
   Phosphate + Deoxyadenosine <-> Adenine + deoxyribose-1-phosphate  (cytosol)
   Genes: CP102254_1_1743

4. Deoxyguanosine:orthophosphate ribosyltransferase, EC 2.4.2.2, 2.4.2.4
   Phosphate + Deoxyguanosine <-> Guanine + deoxyribose-1-phosphate  (cytosol)
   Genes: CP102254_1_1743 or CP102254_1_3390

5. guanosine:phosphate alpha-D-ribosyltransferase, EC 2.4.2.1
   Phosphate + Guanosine <-> Ribose 1-phosphate + Guanine  (cytosol)
   Genes: CP102254_1_1743

6. inosine:phosphate alpha-D-ribosyltransferase, EC 2.4.2.1
   Phosphate + Inosine <-> Ribose 1-phosphate + HYXN  (cytosol)
   Genes: CP102254_1_1743

7. Deoxyinosine:orthophosphate ribosyltransferase, EC 2.4.2.2, 2.4.2.4
   Phosphate + Deoxyinosine <-> HYXN + deoxyribose-1-phosphate  (cytosol)
   Genes: CP102254_1_1743 or CP102254_1_3390

8. deoxyuridine:orthophosphate 2-deoxy-D-ribosyltransferase, EC 2.4.2.2, 2.4.2.4
   Phosphate + Deoxyuridine <-> Uracil + deoxyribose-1-phosphate  (cytosol)
   Genes: CP102254_1_1743 or CP102254_1_3390

9. purine-nucleoside:phosphate ribosyltransferase, EC 2.4.2.1
   Phosphate + Nebularine <-> Ribose 1-phosphate + Purine  (cytosol)
   Genes: CP102254_1_1743

10. N-Ribosylnicotinamide:orthophosphate ribosyltransferase, EC 2.4.2.1
   Phosphate + N-Ribosylnicotinamide -> H+ + Ribose 1-phosphate + Nicotinamide  (cytosol)
   Genes: CP102254_1_1743

11. Nicotinate D-ribonucleoside:orthophosphate ribosyltransferase, EC 2.4.2.1
   Phosphate + Nicotinate D-ribonucleoside -> H+ + Ribose 1-phosphate + Niacin  (cytosol)
   Genes: CP102254_1_1743

12. Xanthosine:orthophosphate ribosyltransferase, EC 2.4.2.1
   Phosphate + Xanthosine -> Ribose 1-phosphate + XAN  (cytosol)
   Genes: CP102254_1_1743

13. 6-thioinosine 5'-monophosphate:NAD+ oxidoreductase, EC 1.1.1.205
   H2O + NAD + 6-Thioinosine 5'-monophosphate <-> H+ + NADH + 6-Thioxanthine 5'-monophosphate  (cytosol)
   Genes: CP102254_1_2432